AGORA2 Aeromonas hydrophila 187: Lysine metabolism
Organism: Aeromonas hydrophila 187
16 reactions and 25 genes.

reaction | equation | compartment | EC | gene rule | PMID
2OXOADOX: 2-oxodipate:lipoamide 2-oxidoreductase(decarboxylating and acceptor-succinylating) | 2-oxoadipate(2-) + Coenzyme A + Nicotinamide adenine dinucleotide => Carbon dioxide + glutaryl-CoA(5-) + Nicotinamide adenine dinucleotide - reduced | cytosol | - | WP_026141015.1 | -
3ABUTCOAL: 3-aminobutyryl-CoA ammonia-lyase | L-3-Aminobutyryl-CoA + proton => crotonoyl-CoA(4-) + Ammonium | cytosol | 4.3.1.14 | WP_017783805.1 | -
ACCOALYS2: Lysine biosynthesis AAA pathway 2/AcetylCoA to Lysine | N2-Acetyl-L-aminoadipyl-delta-phosphate + Nicotinamide adenine dinucleotide phosphate - reduced => N2-Acetyl-L-aminoadipate semialdehyde + Nicotinamide adenine dinucleotide phosphate + hydrogenphosphate | cytosol | - | WP_017764176.1 or WP_017782697.1 or F880_RS0113210 or F880_RS0115940 | -
CELYSOR: N2-(D-1-carboxylethyl)-L-lysine:NADP+ oxidoreductase (L-lysine-forming) | Water + Lysopine + Nicotinamide adenine dinucleotide phosphate <=> proton + L-lysine + Nicotinamide adenine dinucleotide phosphate - reduced + Pyruvate | cytosol | - | WP_017783067.1 or F880_RS0116180 | -
LYSDC: lysine decarboxylase | proton + L-lysine => 1,5-Diaminopentane + Carbon dioxide | cytosol | 4.1.1.18 | WP_017781770.1 or F880_RS0106630 or WP_017783793.1 | -
LYSR: Lysine racemase | L-lysine <=> D-lysine | cytosol | - | F880_RS0117610 or F880_RS0113975 | -
4HTHDS: 4-hydroxy-tetrahydrodipicolinate synthase | L-Aspartate 4-semialdehyde + Pyruvate <=> 4-hydroxy-tetrahydrodipicolinate + Water + proton | cytosol | - | 1268077.3.1681.peg or 1268077.3.2307.peg | -
4HTHDR: 4-hydroxy-tetrahydrodipicolinate reductase | 4-hydroxy-tetrahydrodipicolinate + proton + Nicotinamide adenine dinucleotide - reduced <=> Water + Nicotinamide adenine dinucleotide + 2,3,4,5-Tetrahydrodipicolinate | cytosol | - | 1268077.3.3223.peg | -
THDPS: tetrahydrodipicolinate succinylase | Water + Succinyl-CoA + 2,3,4,5-Tetrahydrodipicolinate => Coenzyme A + N-Succinyl-2-L-amino-6-oxoheptanedioate | cytosol | 2.3.1.117 | 1268077.3.1277.peg | -
SDPTA: succinyldiaminopimelate transaminase | 2-Oxoglutarate + N-Succinyl-LL-2,6-diaminoheptanedioate <=> L-glutamate + N-Succinyl-2-L-amino-6-oxoheptanedioate | cytosol | 2.6.1.17 | 1268077.3.819_8.peg | -
DAPDA: N-acetyl-L,L-diaminopimelate deacetylase | Water + N6-Acetyl-LL-2,6-diaminoheptanedioate <=> LL-2,6-Diaminoheptanedioate + Acetate | cytosol | 3.5.1.47 | 1268077.3.4169_17.peg | -
DAPE: diaminopimelate epimerase | LL-2,6-Diaminoheptanedioate <=> meso-2,6-Diaminoheptanedioate | cytosol | 5.1.1.7 | F880_RS0121375 or WP_005308255.1 | -
DAPDC: diaminopimelate decarboxylase | meso-2,6-Diaminoheptanedioate + proton => Carbon dioxide + L-lysine | cytosol | 4.1.1.20 | WP_005308254.1 or F880_RS0121370 | -
HMR_6975: HMR 6975 | S-Adenosyl-L-methionine + Peptidyl-L-lysine => Protein N6-Methyl-L-Lysine + S-Adenosyl-L-homocysteine | cytosol | 2.1.1.43 | F880_RS0114835 | -
HMR_6976: S-Adenosyl-L-Methionine:Cytochrome-C-L-Lysine N6-Methyltransferase | Protein N6-Methyl-L-Lysine + S-Adenosyl-L-methionine => Protein N6,N6-dimethyl-L-lysine + S-Adenosyl-L-homocysteine | cytosol | 2.1.1.43 | F880_RS0114835 | -
SDPDS: succinyl-diaminopimelate desuccinylase | Water + N-Succinyl-LL-2,6-diaminoheptanedioate => LL-2,6-Diaminoheptanedioate + Succinate | cytosol | 3.5.1.18 | 1268077.3.3730.peg | -